De Novo Triacylglycerol Biosynthesis TG(24:0/22:2(13Z,16Z)/14:1(9Z)) (SMP0020451, PW021326)

Organism: Homo sapiens
Category: Metabolic

Description
A triglyceride (TG, triacylglycerol, TAG, or triacylglyceride) is an ester derived from glycerol and three fatty acids. Triglycerides are the main constituents of body fat in humans and other animals, as well as vegetable fat. They are also present in the blood to enable the bidirectional transference of adipose fat and blood glucose from the liver, and are a major component of human skin oils. (Wikipedia) De novo biosynthesis of triglycerides is also known as the phosphatidic acid pathway, and it is mainly associated with the liver and adipose tissue. All membrane-localized enzymes are coloured dark green in the image. First, dihydroxyacetone phosphate (or glycerone phosphate) from glycolysis is used by the cytosolic enzyme glycerol-3-phosphate dehydrogenase [NAD(+)] to synthesize sn-glycerol 3-phosphate. Second, the mitochondrial outer membrane enzyme glycerol-3-phosphate acyltransferase esterifies an acyl-group to the sn-1 position of sn-glycerol 3-phosphate to form 1-acyl-sn-glycerol 3-phosphate (lysophosphatidic acid or LPA). The next three steps are localized to the endoplasmic reticulum membrane. The enzyme 1-acyl-sn-glycerol-3-phosphate acyltransferase converts LPA into phosphatidic acid (1,2-diacyl-sn-glycerol 3-phosphate) by esterifying an acyl-group to the sn-2 position of the glycerol backbone. Next, magnesium-dependent phosphatidate phosphatase catalyzes the conversion of phosphatidic acid into diacylglycerol. Last, the enzyme diacylglycerol O-acyltransferase synthesizes triacylglycerol from diacylglycerol and a fatty acyl-CoA.

Reactions and transport
1. NADH + Dihydroxyacetone phosphate + Hydrogen Ion => NAD + Glycerol 3-phosphate; enzyme: Glycerol-3-phosphate dehydrogenase [NAD(+)], cytoplasmic (GPD1)
2. Tetracosanoyl-CoA + Glycerol 3-phosphate => Coenzyme A + LPA(24:0/0:0); enzyme: Glycerol-3-phosphate acyltransferase 1, mitochondrial (GPAM)
3. LPA(24:0/0:0) + Docosadienoyl-CoA => Coenzyme A + PA(24:0/22:2(13Z,16Z)); enzyme: 1-acyl-sn-glycerol-3-phosphate acyltransferase alpha (AGPAT1)
4. Water + PA(24:0/22:2(13Z,16Z)) => DG(24:0/22:2(13Z,16Z)/0:0) + Phosphate; enzyme: Phosphatidate phosphatase LPIN1 (LPIN1)
5. Myristoleoyl-CoA + DG(24:0/22:2(13Z,16Z)/0:0) => Coenzyme A + TG(24:0/22:2(13Z,16Z)/14:1(9Z)); enzyme: Diacylglycerol O-acyltransferase 1 (DGAT1)

Linked pathways
Glycolysis via Dihydroxyacetone phosphate

Proteins
Glycerol-3-phosphate acyltransferase 1, mitochondrial (GPAM, Q9HCL2); Glycerol-3-phosphate dehydrogenase [NAD(+)], cytoplasmic (GPD1, P21695); 1-acyl-sn-glycerol-3-phosphate acyltransferase alpha (AGPAT1, Q99943); Diacylglycerol O-acyltransferase 1 (DGAT1, O75907); Phosphatidate phosphatase LPIN1 (LPIN1, Q14693)

Metabolites
Coenzyme A; DG(24:0/22:2(13Z,16Z)/0:0); Dihydroxyacetone phosphate; Docosadienoyl-CoA; Glycerol 3-phosphate; Hydrogen Ion; LPA(24:0/0:0); Myristoleoyl-CoA; NAD; NADH; PA(24:0/22:2(13Z,16Z)); Phosphate; TG(24:0/22:2(13Z,16Z)/14:1(9Z)); Tetracosanoyl-CoA; Water

References
PMID 18238778, PMID 21873652, PMID 16214399, PMID 8944226, PMID 24549054, PMID 7772607, PMID 14702039, PMID 17974005